C_symbiosum (DriesClose/Validation-PaRMMoSaHN): PWY-6151-GS
Organism: an organism or community that the file does not name
10 reactions and 4 genes.

- H2O + S-Adenosyl-homocysteine ⇌ Adenine + S-Ribosylhomocysteine in the cytosol. S-Adenosyl-L-homocysteine homocysteinylribohydrolase (EC 3.2.2.9), encoded by NOEMGP_13335. KEGG R00194; MetaNetX MNXR95625.
- H2O + 5-Methylthioadenosine ⇌ Adenine + 5-Methylthio-D-ribose in the cytosol. Methylthioadenosine methylthioribohydrolase (EC 3.2.2.9, 3.2.2.16), encoded by NOEMGP_13335. KEGG R01401; MetaNetX MNXR101744.
- H2O + 5'-Deoxyadenosine ⇌ Adenine + 5'-deoxyribose in the cytosol. 5'-deoxyadenosine nuclosidase (EC 3.2.2.9), encoded by NOEMGP_13335. MetaNetX MNXR95069.
- H2O + 5'-Deoxyadenosine ⇌ Adenine + 5-Deoxy-D-ribose in the cytosol. 5'-deoxyadenosine nuclosidase (EC 3.2.2.9), encoded by NOEMGP_13335. MetaNetX MNXR95069.
- H2O + S-Ribosylhomocysteine ⇌ Homocysteine + D-Ribose in the cytosol. S-(5-deoxy-D-ribos-5-yl)-L-homocysteine homocysteine-lyase (EC 4.4.1.21, 3.13.1.2), encoded by NOEMGP_17590.
- Homocysteine + 5-Methyltetrahydropteroyltri-L-glutamate → L-Methionine + Tetrahydropteroyltri-L-glutamate in the cytosol. 5-Methyltetrahydropteroyltri-L-glutamate:L-homocysteine S-methyltransferase (EC 2.1.1.14), no gene assigned. KEGG R04405; MetaNetX MNXR101555.
- H2O + ATP + L-Methionine → PPi + Phosphate + H+ + S-Adenosyl-L-methionine in the cytosol. ATP:L-methionine S-adenosyltransferase (EC 2.5.1.6, 2.4.2.13), encoded by NOEMGP_15410. KEGG R00177; MetaNetX MNXR101407.
- 5-Methyltetrahydropteroyltri-L-glutamate + Selenohomocysteine ⇌ Tetrahydropteroyltri-L-glutamate + Selenomethionine in the cytosol. 5-methyltetrahydropteroyltri-L-glutamate:L-selenohomocysteine Se-methyltransferase (EC 2.1.1.13), encoded by NOEMGP_19250.
- H2O + ATP + Selenomethionine → PPi + Phosphate + H+ + Se-Adenosylselenomethionine in the cytosol. ATP:L-selenomethione S-adenosyltransferase (EC 2.5.1.6, 2.4.2.13), encoded by NOEMGP_15410. KEGG R04771; MetaNetX MNXR104321.
- S-Ribosylhomocysteine ⇌ Homocysteine + 4-5-dihydroxy-2-3-pentanedione in the cytosol. S-ribosylhomocysteine lyase (EC 4.4.1.21, 3.13.1.2), encoded by NOEMGP_17590. KEGG R01291; MetaNetX MNXR104026.